bin33.mdl (vicru93/Community-scale-metabolic-modelling-in-AD): Transport
Organism: an organism or community that the file does not name
52 reactions and 88 genes.
The model file names no subsystems; reactions are grouped by the subsystem or pathway that their identifiers have in BiGG, VMH, KEGG or MetaCyc, so a group may be only a fragment of its pathway.

- H2O [cytosol] + ATP [cytosol] + Pb [cytosol] -> ADP [cytosol] + Phosphate [cytosol] + H+ [cytosol] + Pb [extracellular space]. Lead (Pb+2) ABC transporter, encoded by bin33.fa_assembly.RAST.CDS.1162 and bin33.fa_assembly.RAST.CDS.820 and bin33.fa_assembly.RAST.CDS.362 and bin33.fa_assembly.RAST.CDS.85 and bin33.fa_assembly.RAST.CDS.1637 and bin33.fa_assembly.RAST.CDS.538. MetaNetX MNXR136339.
- H2O [cytosol] + ATP [cytosol] + L-alanylglycine [extracellular space] -> ADP [cytosol] + Phosphate [cytosol] + H+ [cytosol] + L-alanylglycine [cytosol]. oligopeptide-transporting ATPase (EC 3.6.3.23), encoded by bin33.fa_assembly.RAST.CDS.2216 and bin33.fa_assembly.RAST.CDS.2216_mRNA. MetaNetX MNXR97475.
- H2O [cytosol] + ATP [cytosol] + ala-L-Thr-L [extracellular space] -> ADP [cytosol] + Phosphate [cytosol] + H+ [cytosol] + ala-L-Thr-L [cytosol]. Dipeptide transport via ABC system (ala-thr) (EC 3.A.1.5.-), encoded by bin33.fa_assembly.RAST.CDS.2216 and bin33.fa_assembly.RAST.CDS.2216_mRNA. MetaNetX MNXR97478.
- PPi [cytosol] + H+ [cytosol] -> PPi [extracellular space] + H+ [extracellular space]. phosphate ABC transporter permease protein, encoded by bin33.fa_assembly.RAST.CDS.2212 and bin33.fa_assembly.RAST.CDS.2212_mRNA. MetaNetX MNXR136581.
- H2O [cytosol] + ATP [cytosol] + ala-L-glu-L [extracellular space] -> ADP [cytosol] + Phosphate [cytosol] + H+ [cytosol] + ala-L-glu-L [cytosol]. Dipeptide transport via ABC system (ala-glu) (EC 3.A.1.5.-), encoded by bin33.fa_assembly.RAST.CDS.2216 and bin33.fa_assembly.RAST.CDS.2216_mRNA. MetaNetX MNXR97474.
- Phosphoenolpyruvate [cytosol] + Salicin [extracellular space] <-> Pyruvate [cytosol] + Salicin-6P [cytosol]. salicin transport via PEP:Pyr PTS, encoded by bin33.fa_assembly.RAST.CDS.308 and bin33.fa_assembly.RAST.CDS.600 and bin33.fa_assembly.RAST.CDS.600_mRNA and bin33.fa_assembly.RAST.CDS.308_mRNA. MetaNetX MNXR104266.
- Phosphoenolpyruvate [cytosol] + GLUM [extracellular space] <-> Pyruvate [cytosol] + D-Glucosamine phosphate [cytosol]. D-glucosamine transport via PEP:Pyr PTS, encoded by bin33.fa_assembly.RAST.CDS.308 and bin33.fa_assembly.RAST.CDS.600 and bin33.fa_assembly.RAST.CDS.600_mRNA and bin33.fa_assembly.RAST.CDS.308_mRNA. MetaNetX MNXR100034.
- Phosphoenolpyruvate [cytosol] + D-Fructose [extracellular space] <-> Pyruvate [cytosol] + D-fructose-1-phosphate [cytosol]. D-fructose transport via PEP:Pyr PTS, encoded by bin33.fa_assembly.RAST.CDS.308 and bin33.fa_assembly.RAST.CDS.600 and bin33.fa_assembly.RAST.CDS.600_mRNA and bin33.fa_assembly.RAST.CDS.308_mRNA. MetaNetX MNXR138359.
- Phosphoenolpyruvate [cytosol] + Maltose [extracellular space] <-> Pyruvate [cytosol] + maltose-6-phosphate [cytosol]. maltose transport via PEP:Pyr PTS, encoded by bin33.fa_assembly.RAST.CDS.308 and bin33.fa_assembly.RAST.CDS.600 and bin33.fa_assembly.RAST.CDS.600_mRNA and bin33.fa_assembly.RAST.CDS.308_mRNA. MetaNetX MNXR101363.
- Phosphoenolpyruvate [cytosol] + Dulcose [extracellular space] <-> Pyruvate [cytosol] + Galactitol 1-phosphate [cytosol]. Galactitol transport via PEP:Pyr PTS, encoded by bin33.fa_assembly.RAST.CDS.308 and bin33.fa_assembly.RAST.CDS.600 and bin33.fa_assembly.RAST.CDS.600_mRNA and bin33.fa_assembly.RAST.CDS.308_mRNA. MetaNetX MNXR100018.
- Phosphoenolpyruvate [cytosol] + N-Acetyl-D-glucosamine [extracellular space] <-> Pyruvate [cytosol] + N-Acetyl-D-glucosamine 6-phosphate [cytosol]. N-Acetyl-D-glucosamine transport via PEP:Pyr PTS, encoded by bin33.fa_assembly.RAST.CDS.308 and bin33.fa_assembly.RAST.CDS.600 and bin33.fa_assembly.RAST.CDS.600_mRNA and bin33.fa_assembly.RAST.CDS.308_mRNA. MetaNetX MNXR95253.
- H2O [cytosol] + ATP [cytosol] + Cd2+ [cytosol] -> ADP [cytosol] + Phosphate [cytosol] + H+ [cytosol] + Cd2+ [extracellular space]. Cadmium-translocating P-type ATPase (EC 3.6.3.46, 3.6.3.3), encoded by bin33.fa_assembly.RAST.CDS.1162 and bin33.fa_assembly.RAST.CDS.820 and bin33.fa_assembly.RAST.CDS.362 and bin33.fa_assembly.RAST.CDS.85 and bin33.fa_assembly.RAST.CDS.1637 and bin33.fa_assembly.RAST.CDS.538. MetaNetX MNXR96495.
- H2O [cytosol] + ATP [cytosol] + Cu2+ [extracellular space] -> ADP [cytosol] + Phosphate [cytosol] + Cu2+ [cytosol] + H+ [cytosol]. Copper transport via ABC system, encoded by bin33.fa_assembly.RAST.CDS.1162 and bin33.fa_assembly.RAST.CDS.820 and bin33.fa_assembly.RAST.CDS.362 and bin33.fa_assembly.RAST.CDS.85 and bin33.fa_assembly.RAST.CDS.1637 and bin33.fa_assembly.RAST.CDS.538. MetaNetX MNXR96952.
- H2O [cytosol] + ATP [cytosol] + L-Leucine [extracellular space] -> ADP [cytosol] + Phosphate [cytosol] + H+ [cytosol] + L-Leucine [cytosol]. nonpolar-amino-acid-transporting ATPase (EC 3.6.3.22), encoded by bin33.fa_assembly.RAST.CDS.956_mRNA and bin33.fa_assembly.RAST.CDS.1966_mRNA and bin33.fa_assembly.RAST.CDS.1981 and bin33.fa_assembly.RAST.CDS.1965_mRNA and bin33.fa_assembly.RAST.CDS.1952 and bin33.fa_assembly.RAST.CDS.955 and bin33.fa_assembly.RAST.CDS.1981_mRNA and bin33.fa_assembly.RAST.CDS.1437_mRNA and bin33.fa_assembly.RAST.CDS.956 and bin33.fa_assembly.RAST.CDS.1951 and bin33.fa_assembly.RAST.CDS.1501 and bin33.fa_assembly.RAST.CDS.1950 and bin33.fa_assembly.RAST.CDS.1952_mRNA and bin33.fa_assembly.RAST.CDS.1951_mRNA and bin33.fa_assembly.RAST.CDS.1284_mRNA and bin33.fa_assembly.RAST.CDS.1666 and bin33.fa_assembly.RAST.CDS.1437 and bin33.fa_assembly.RAST.CDS.1501_mRNA and bin33.fa_assembly.RAST.CDS.1666_mRNA and bin33.fa_assembly.RAST.CDS.1966 and bin33.fa_assembly.RAST.CDS.954 and bin33.fa_assembly.RAST.CDS.954_mRNA and bin33.fa_assembly.RAST.CDS.1980_mRNA and bin33.fa_assembly.RAST.CDS.1284 and bin33.fa_assembly.RAST.CDS.955_mRNA and bin33.fa_assembly.RAST.CDS.1950_mRNA and bin33.fa_assembly.RAST.CDS.1965 and bin33.fa_assembly.RAST.CDS.1285_mRNA and bin33.fa_assembly.RAST.CDS.1980 and bin33.fa_assembly.RAST.CDS.1285. MetaNetX MNXR101054.
- H2O [cytosol] + ATP [cytosol] + Ni2+ [extracellular space] -> ADP [cytosol] + Phosphate [cytosol] + H+ [cytosol] + Ni2+ [cytosol]. nickel transport via ABC system (EC 3.6.3.24), encoded by bin33.fa_assembly.RAST.CDS.34 and bin33.fa_assembly.RAST.CDS.34_mRNA. Rhea 15558; MetaNetX MNXR101959.
- H2O [cytosol] + ATP [cytosol] + Gly-Met [extracellular space] -> ADP [cytosol] + Phosphate [cytosol] + H+ [cytosol] + Gly-Met [cytosol]. oligopeptide-transporting ATPase (EC 3.6.3.23), encoded by bin33.fa_assembly.RAST.CDS.2216 and bin33.fa_assembly.RAST.CDS.2216_mRNA. MetaNetX MNXR97469.
- H2O [cytosol] + ATP [cytosol] + Phosphate [extracellular space] -> ADP [cytosol] + 2 Phosphate [cytosol] + H+ [cytosol]. phosphate-transporting ATPase (EC 7.3.2.1, 3.6.3.27), encoded by (bin33.fa_assembly.RAST.CDS.2258 and bin33.fa_assembly.RAST.CDS.2258_mRNA and bin33.fa_assembly.RAST.CDS.1754_mRNA and bin33.fa_assembly.RAST.CDS.1755 and bin33.fa_assembly.RAST.CDS.1757 and bin33.fa_assembly.RAST.CDS.1757_mRNA and bin33.fa_assembly.RAST.CDS.1756 and bin33.fa_assembly.RAST.CDS.1756_mRNA and bin33.fa_assembly.RAST.CDS.1755_mRNA and bin33.fa_assembly.RAST.CDS.1754) or (bin33.fa_assembly.RAST.CDS.1221 and bin33.fa_assembly.RAST.CDS.1221_mRNA and bin33.fa_assembly.RAST.CDS.179 and bin33.fa_assembly.RAST.CDS.179_mRNA). MetaNetX MNXR102870.
- H2O [cytosol] + ATP [cytosol] + ala-L-asp-L [extracellular space] -> ADP [cytosol] + Phosphate [cytosol] + H+ [cytosol] + ala-L-asp-L [cytosol]. oligopeptide-transporting ATPase (EC 3.6.3.23), encoded by bin33.fa_assembly.RAST.CDS.2216 and bin33.fa_assembly.RAST.CDS.2216_mRNA. MetaNetX MNXR97467.
- H2O [cytosol] + ATP [cytosol] + Gly-Phe [extracellular space] -> ADP [cytosol] + Phosphate [cytosol] + H+ [cytosol] + Gly-Phe [cytosol]. Gly-Phe ABC transporters (EC 3.A.1.5.-), encoded by bin33.fa_assembly.RAST.CDS.2216 and bin33.fa_assembly.RAST.CDS.2216_mRNA. MetaNetX MNXR137160.
- H2O [cytosol] + ATP [cytosol] + Gly-Cys [extracellular space] -> ADP [cytosol] + Phosphate [cytosol] + H+ [cytosol] + Gly-Cys [cytosol]. Gly-Cys ABC transporters (EC 3.A.1.5.-), encoded by bin33.fa_assembly.RAST.CDS.2070 and bin33.fa_assembly.RAST.CDS.1855 and bin33.fa_assembly.RAST.CDS.1479 and bin33.fa_assembly.RAST.CDS.1741 and bin33.fa_assembly.RAST.CDS.1740 and bin33.fa_assembly.RAST.CDS.2216 and bin33.fa_assembly.RAST.CDS.37 and bin33.fa_assembly.RAST.CDS.2216_mRNA and bin33.fa_assembly.RAST.CDS.2071 and bin33.fa_assembly.RAST.CDS.2215 and bin33.fa_assembly.RAST.CDS.38 and bin33.fa_assembly.RAST.CDS.18. MetaNetX MNXR137158.
- H2O [cytosol] + ATP [cytosol] + Gly-Gln [extracellular space] -> ADP [cytosol] + Phosphate [cytosol] + H+ [cytosol] + Gly-Gln [cytosol]. oligopeptide-transporting ATPase (EC 3.6.3.23), encoded by bin33.fa_assembly.RAST.CDS.2216 and bin33.fa_assembly.RAST.CDS.2216_mRNA. MetaNetX MNXR97480.
- H+ [extracellular space] + Riboflavin [extracellular space] <-> H+ [cytosol] + Riboflavin [cytosol]. riboflavin transport in via proton symport, encoded by bin33.fa_assembly.RAST.CDS.1208 and bin33.fa_assembly.RAST.CDS.1208_mRNA. MetaNetX MNXR104030.
- H2O [cytosol] + ATP [cytosol] + Gly-Tyr [extracellular space] -> ADP [cytosol] + Phosphate [cytosol] + H+ [cytosol] + Gly-Tyr [cytosol]. Gly-Try ABC transporters (EC 3.A.1.5.-), encoded by bin33.fa_assembly.RAST.CDS.2216 and bin33.fa_assembly.RAST.CDS.2216_mRNA. MetaNetX MNXR137161.
- H2O [cytosol] + ATP [cytosol] + Ala-Leu [extracellular space] -> ADP [cytosol] + Phosphate [cytosol] + H+ [cytosol] + Ala-Leu [cytosol]. oligopeptide-transporting ATPase (EC 3.6.3.23), encoded by bin33.fa_assembly.RAST.CDS.2216 and bin33.fa_assembly.RAST.CDS.2216_mRNA. MetaNetX MNXR97477.
- H2O [cytosol] + ATP [cytosol] + gly-asp-L [extracellular space] -> ADP [cytosol] + Phosphate [cytosol] + H+ [cytosol] + gly-asp-L [cytosol]. oligopeptide-transporting ATPase (EC 3.6.3.23), encoded by bin33.fa_assembly.RAST.CDS.2216 and bin33.fa_assembly.RAST.CDS.2216_mRNA. MetaNetX MNXR97471.
- H2O [cytosol] + ATP [cytosol] + gly-pro-L [extracellular space] -> ADP [cytosol] + Phosphate [cytosol] + H+ [cytosol] + gly-pro-L [cytosol]. Dipeptide transport via ABC system (gly-pro-L) (EC 3.A.1.5.-), encoded by bin33.fa_assembly.RAST.CDS.2216 and bin33.fa_assembly.RAST.CDS.2216_mRNA. MetaNetX MNXR97472.
- H2O [cytosol] + ATP [cytosol] + Gly-Leu [extracellular space] -> ADP [cytosol] + Phosphate [cytosol] + H+ [cytosol] + Gly-Leu [cytosol]. Gly-Leu ABC transporters (EC 3.A.1.5.-), encoded by bin33.fa_assembly.RAST.CDS.2216 and bin33.fa_assembly.RAST.CDS.2216_mRNA. MetaNetX MNXR137159.
- H2O [cytosol] + ATP [cytosol] + BIOT [extracellular space] -> ADP [cytosol] + Phosphate [cytosol] + H+ [cytosol] + BIOT [cytosol]. Biotin ABC transporter, encoded by bin33.fa_assembly.RAST.CDS.654_mRNA and bin33.fa_assembly.RAST.CDS.2024_mRNA and bin33.fa_assembly.RAST.CDS.2024 and bin33.fa_assembly.RAST.CDS.654. MetaNetX MNXR134811.
- H2O [cytosol] + ATP [cytosol] + Vitamin B12 [extracellular space] -> ADP [cytosol] + Phosphate [cytosol] + H+ [cytosol] + Vitamin B12 [cytosol]. Vitamin ABC transport, encoded by bin33.fa_assembly.RAST.CDS.2165 and bin33.fa_assembly.RAST.CDS.887. MetaNetX MNXR125940.
- H2O [cytosol] + ATP [cytosol] + gly-glu-L [extracellular space] -> ADP [cytosol] + Phosphate [cytosol] + H+ [cytosol] + gly-glu-L [cytosol]. Dipeptide transport via ABC system (gly-glu), encoded by bin33.fa_assembly.RAST.CDS.2216 and bin33.fa_assembly.RAST.CDS.2216_mRNA. MetaNetX MNXR97468.
- H2O [cytosol] + ATP [cytosol] + Ala-Gln [extracellular space] -> ADP [cytosol] + Phosphate [cytosol] + H+ [cytosol] + Ala-Gln [cytosol]. oligopeptide-transporting ATPase (EC 3.6.3.23), encoded by bin33.fa_assembly.RAST.CDS.2216 and bin33.fa_assembly.RAST.CDS.2216_mRNA. MetaNetX MNXR97473.
- H2O [cytosol] + ATP [cytosol] + met-L-ala-L [extracellular space] -> ADP [cytosol] + Phosphate [cytosol] + H+ [cytosol] + met-L-ala-L [cytosol]. Dipeptide transport via ABC system (met-ala) (EC 3.A.1.5.-), encoded by bin33.fa_assembly.RAST.CDS.2216 and bin33.fa_assembly.RAST.CDS.2216_mRNA. MetaNetX MNXR97470.
- H2O [cytosol] + ATP [cytosol] + gly-asn-L [extracellular space] -> ADP [cytosol] + Phosphate [cytosol] + H+ [cytosol] + gly-asn-L [cytosol]. Dipeptide transport via ABC system (gly-asn) (EC 3.A.1.5.-), encoded by bin33.fa_assembly.RAST.CDS.2216 and bin33.fa_assembly.RAST.CDS.2216_mRNA. MetaNetX MNXR97479.
- H2O [cytosol] + ATP [cytosol] + Ala-His [extracellular space] -> ADP [cytosol] + Phosphate [cytosol] + H+ [cytosol] + Ala-His [cytosol]. oligopeptide-transporting ATPase (EC 3.6.3.23), encoded by bin33.fa_assembly.RAST.CDS.2216 and bin33.fa_assembly.RAST.CDS.2216_mRNA. MetaNetX MNXR142137.
- Formate [cytosol] + Oxalate [extracellular space] <-> Formate [extracellular space] + Oxalate [cytosol]. TRANS-RXN-213.ce, encoded by bin33.fa_assembly.RAST.CDS.642_mRNA and bin33.fa_assembly.RAST.CDS.642. MetaNetX MNXR102242.
- Co2+ [cytosol] <-> Co2+ [extracellular space]. cobalt (Co+2) transport via diffusion (extracellular to periplasm), encoded by bin33.fa_assembly.RAST.CDS.1688 and bin33.fa_assembly.RAST.CDS.357 and bin33.fa_assembly.RAST.CDS.1688_mRNA and bin33.fa_assembly.RAST.CDS.357_mRNA. Rhea 32780; MetaNetX MNXR96821.
- H+ [extracellular space] + Tetrathionate [extracellular space] <-> H+ [cytosol] + Tetrathionate [cytosol]. Tetrathionate transport in via proton symport, no gene assigned. MetaNetX MNXR135015.
- H2O [cytosol] + ATP [cytosol] + fe3 [extracellular space] -> ADP [cytosol] + Phosphate [cytosol] + H+ [cytosol] + fe3 [cytosol]. ATP phosphohydrolase (ferric-ion-transporting) (EC 3.6.3.30), no gene assigned. Rhea 12333; MetaNetX MNXR99525.
- n-Butanol [cytosol] <-> n-Butanol [extracellular space]. TrnRxn_cpd03662, no gene assigned.
- H+ [extracellular space] + D-Lactate [extracellular space] <-> H+ [cytosol] + D-Lactate [cytosol]. D-lactate transport via proton symport (periplasm), no gene assigned. MetaNetX MNXR97838.
- H+ [extracellular space] + 4-Hydroxybenzoate [extracellular space] -> 4-Hydroxybenzoate [cytosol] + H+ [cytosol]. 4-Hydroxybenzoate transport via proton symport, no gene assigned. MetaNetX MNXR105109.
- GSH [extracellular space] + H+ [extracellular space] -> GSH [cytosol] + H+ [cytosol]. Glutathione transport via proton symport, no gene assigned. MetaNetX MNXR137062.
- H+ [extracellular space] + Chorismate [extracellular space] -> H+ [cytosol] + Chorismate [cytosol]. chorismate transport in/out via proton symport, no gene assigned. MetaNetX MNXR96710.
- L-Tryptophan [extracellular space] + H+ [extracellular space] -> L-Tryptophan [cytosol] + H+ [cytosol]. L-tryptophan transport in via proton symport (EC 2.A.3.1.-), no gene assigned. MetaNetX MNXR104950.
- Mn2+ [extracellular space] + H+ [extracellular space] + Citrate [extracellular space] -> Mn2+ [cytosol] + H+ [cytosol] + Citrate [cytosol]. citrate transport in via Mn complex, no gene assigned. MetaNetX MNXR96741.
- Sulfate [extracellular space] + H+ [extracellular space] -> Sulfate [cytosol] + H+ [cytosol]. sulfate transport in via proton symport (EC 2.A.53.-.-), no gene assigned. MetaNetX MNXR104466.
- H+ [extracellular space] + Folate [extracellular space] -> H+ [cytosol] + Folate [cytosol]. folate transport via proton simport, no gene assigned. MetaNetX MNXR99612.
- H+ [extracellular space] + GMP [extracellular space] -> H+ [cytosol] + GMP [cytosol]. GMP transport via proton symport, no gene assigned. MetaNetX MNXR100385.
- H2O [cytosol] + ATP [cytosol] + Ca2+ [cytosol] -> ADP [cytosol] + Phosphate [cytosol] + Ca2+ [extracellular space] + H+ [cytosol]. calcium efflux  via ABC system (EC 3.6.3.8, 3.6.3.-), encoded by bin33.fa_assembly.RAST.CDS.2279 and bin33.fa_assembly.RAST.CDS.2279_mRNA. MetaNetX MNXR96435.
- Ca2+ [extracellular space] + H+ [extracellular space] + Citrate [extracellular space] -> Ca2+ [cytosol] + H+ [cytosol] + Citrate [cytosol]. citrate-Ca2+:H+ symporter, no gene assigned. MetaNetX MNXR96744.
- Zn2+ [extracellular space] + H+ [extracellular space] <-> Zn2+ [cytosol] + H+ [cytosol]. Zn2+:proton symport, encoded by bin33.fa_assembly.RAST.CDS.577_mRNA and bin33.fa_assembly.RAST.CDS.577.
- Zn2+ [cytosol] + H+ [extracellular space] + K+ [extracellular space] -> Zn2+ [extracellular space] + H+ [cytosol] + K+ [cytosol]. ZN2t4, no gene assigned. MetaNetX MNXR105279.